Lactobacillus mellifer strain Bin4 (Tjmoutinho/Lactobacillus): superpathway of chorismate metabolism
Organism: Bombilactobacillus mellifer
3 reactions and 1 gene.
The model file names no subsystems; reactions are grouped by the subsystem or pathway that their identifiers have in BiGG, VMH, KEGG or MetaCyc, so a group may be only a fragment of its pathway.

reaction | equation | compartment | EC | gene rule | PMID
GTP 7,8-8,9-dihydrolase | H2O + GTP => Formate + H+ + 7,8-Dihydroneopterin 3'-triphosphate | cytosol | 3.5.4.16 | 1218492_._5_._peg_._1646 | -
1,4-dihydroxy-2-naphthoate octaprenyltransferase | 1-4-Dihydroxy-2-naphthoate + Farnesylfarnesylgeraniol => CO2 + PPi + 2-Demethylmenaquinol 8 | cytosol | 2.5.1.74 | - | -
S-adenosylmethione:2-demthylmenaquinole methyltransferase (menaquinone 8) | S-Adenosyl-L-methionine + 2-Demethylmenaquinol 8 => S-Adenosyl-homocysteine + H+ + Menaquinol 8 | cytosol | 2.1.1.163 | - | -